Riboflavin metabolism - Listeria monocytogenes serotype 4b LL195
KEGG pathway lmog00740
Organism: Listeria monocytogenes serotype 4b LL195 (Prokaryotes > Bacteria > Bacilli > Listeria)
The steps and any description are KEGG's general ones. This genome's genes are matched to them by orthology.
Class: Metabolism > Metabolism of cofactors and vitamins

## Reactions
- 5-Amino-6-(5'-phospho-D-ribitylamino)uracil => 5-Amino-6-(1-D-ribitylamino)uracil. 5-Amino-6-(5'-phospho-D-ribitylamino)uracil + H2O <=> 5-Amino-6-(1-D-ribitylamino)uracil + Orthophosphate (R07280, EC 3.1.3.104). Catalysed by 5-amino-6-(5-phospho-D-ribitylamino)uracil phosphatase: yitU_2 (BN389_22930).
- Riboflavin => FMN. ATP + Riboflavin <=> ADP + FMN (R00549, EC 2.7.1.26). Catalysed by riboflavin kinase / FMN adenylyltransferase: ribC (BN389_13530).
- FMN => FAD. ATP + FMN <=> Diphosphate + FAD (R00161, EC 2.7.7.2). Catalysed by riboflavin kinase / FMN adenylyltransferase: ribC.
- FMN => Reduced FMN. Reduced FMN + NAD+ <=> FMN + NADH + H+ (R05705, EC 1.5.1.39). Catalysed by FMN reductase [NAD(P)H]: nfrA2 (BN389_21420).
- FMN => Reduced FMN. Reduced FMN + NADP+ <=> FMN + NADPH + H+ (R05706, EC 1.5.1.38, 1.5.1.39). Catalysed by FMN reductase: ssuE (BN389_23170); FMN reductase (NADPH): nfrA1 (BN389_03190), nfrA1_2 (BN389_09660); FMN reductase [NAD(P)H]: nfrA2.
- Dimethylallyl diphosphate => Dimethylallyl phosphate. Dimethylallyl diphosphate + H2O <=> Dimethylallyl phosphate + Orthophosphate (R12896, EC 3.6.1.-). Catalysed by ADP-ribose diphosphatase: nudF_2 (BN389_19910).
- Prenol => Dimethylallyl phosphate. Prenol + ATP <=> Dimethylallyl phosphate + ADP (R12897, EC 2.7.1.-). Catalysed by hydroxyethylthiazole kinase: thiM (BN389_03370).
